Arginine and proline metabolism in Gemmiger sp. An50
Subsystem of 1965639.0 (lanl/friendlyNets), a genome-scale metabolic model of Gemmiger sp. An50. It holds 17 reactions and 15 genes.
The model file names no subsystems; reactions are grouped by the subsystem or pathway that their identifiers have in BiGG, VMH, KEGG or MetaCyc, so a group may be only a fragment of its pathway.

- L-Glutamate + ATP -> L-Glutamyl 5-phosphate + ADP in the cytosol. ATP:L-glutamate 5-phosphotransferase (EC 2.7.2.11), encoded by WP_087181732.1.
- NADPH + H+ + L-Glutamyl 5-phosphate -> L-Glutamate5-semialdehyde + NADP + Phosphate in the cytosol. L-glutamate-5-semialdehyde:NADP+ 5-oxidoreductase (phosphorylating) (EC 1.2.1.41), encoded by WP_087181731.1.
- L-Glutamate5-semialdehyde -> H2O + H+ + 1-Pyrroline-5-carboxylate in the cytosol. L-glutamate 5-semialdehyde dehydratase (spontaneous), no gene assigned.
- NADP + L-Proline <-> 1-Pyrroline-5-carboxylate + NADPH + 2 H+ in the cytosol. L-Proline:NADP+ 5-oxidoreductase (EC 1.5.1.2), encoded by WP_087182672.1.
- NAD + L-Proline <-> NADH + 2 H+ + 1-Pyrroline-5-carboxylate in the cytosol. L-Proline:NAD+ 5-oxidoreductase (EC 1.5.1.2), encoded by WP_087182672.1.
- L-Glutamate + L-Glutamate5-semialdehyde -> 2-Oxoglutarate + Ornithine in the cytosol. L-Ornithine:2-oxo-acid aminotransferase (EC 2.6.1.13), no gene assigned.
- N-Acetylornithine + L-Glutamate <-> Ornithine + N-Acetyl-L-glutamate in the cytosol. N2-Acetyl-L-ornithine:L-glutamate N-acetyltransferase (EC 2.3.1.35), encoded by WP_242962465.1.
- Ornithine + H+ -> Putrescine + CO2 in the cytosol. L-ornithine carboxy-lyase (putrescine-forming) (EC 4.1.1.17), encoded by WP_162613422.1.
- NADPH + H+ + Putrescine + L-Aspartate4-semialdehyde <-> H2O + NADP + (2S)-2-amino-5-[(3-aminopropyl)amino]pentanoate in the cytosol. carboxyspermidine:NADP+ oxidoreductase (EC 1.5.1.-, 1.5.1.43), encoded by WP_087181082.1.
- (2S)-2-amino-5-[(3-aminopropyl)amino]pentanoate + H+ -> CO2 + Spermidine in the cytosol. carboxyspermidine carboxy-lyase (spermidine-forming) (EC 4.1.1.-, 4.1.1.96), encoded by WP_087181081.1.
- Ornithine + Carbamoylphosphate -> Phosphate + H+ + Citrulline in the cytosol. Carbamoyl-phosphate:L-ornithine carbamoyltransferase (EC 2.1.3.3), no gene assigned.
- Acetyl-CoA + L-Glutamate -> N-Acetyl-L-glutamate + CoA + H+ in the cytosol. Acetyl-CoA:L-glutamate N-acetyltransferase (EC 2.3.1.1), encoded by WP_242962465.1 or WP_087180091.1 or WP_087180745.1 or WP_087182414.1.
- L-Arginine + H+ -> Agmatine + CO2 in the cytosol. L-arginine carboxy-lyase (agmatine-forming) (EC 4.1.1.19), encoded by WP_087181085.1 or WP_162613422.1.
- H2O + Agmatine -> Urea + Putrescine in the cytosol. Agmatine amidinohydrolase (EC 3.5.3.11), encoded by WP_087181083.1.
- 4-Aminobutanal + H2O + NADP -> GABA + NADPH + 2 H+ in the cytosol. 4-Aminobutyraldehyde:NAD+ oxidoreductase (EC 1.2.1.3), encoded by WP_087181909.1 or WP_087180973.1.
- H2O + NAD + 4-Aminobutanal -> NADH + 2 H+ + GABA in the cytosol. 4-aminobutanal:NAD+ 1-oxidoreductase (EC 1.2.1.-, 1.2.1.19, 1.2.1.3), encoded by WP_087181909.1 or WP_087180973.1.
- n-acetylglutamyl-phosphate + NADPH + H+ -> 2-Acetamido-5-oxopentanoate + NADP + Phosphate in the cytosol. N-acetyl-L-glutamate-5-semialdehyde:NADP+ 5-oxidoreductase (phosphrylating) (EC 1.2.1.38), encoded by WP_087182271.1.